# RNA polymerase - Pseudomonas aeruginosa UCBPP-PA14
KEGG pathway pau03020
Organism: Pseudomonas aeruginosa UCBPP-PA14 (Prokaryotes > Bacteria > other Gammaproteobacteria > Pseudomonas)
Genes are placed on KEGG's reference pathway by orthology. The organism may not use every step.
Class: Genetic Information Processing > Transcription

Genes:
rpoB (PA14_08760): DNA-directed RNA polymerase beta chain [K03043; EC 2.7.7.6]
rpoC (PA14_08780): DNA-directed RNA polymerase beta* chain [K03046; EC 2.7.7.6]
rpoA (PA14_09115): DNA-directed RNA polymerase alpha chain [K03040; EC 2.7.7.6]
rpoZ (PA14_70450): RNA polymerase omega subunit [K03060; EC 2.7.7.6]
